Propanoate metabolism in Streptobacillus moniliformis
Subsystem of 34105.52 (emmamglass/Bacterial_Pathogens_GENRE_Database), a genome-scale metabolic model of Streptobacillus moniliformis. It holds 4 reactions and 5 genes.
The model file names no subsystems; reactions are grouped by the subsystem or pathway that their identifiers have in BiGG, VMH, KEGG or MetaCyc, so a group may be only a fragment of its pathway.
Identifiers like smf:Smon_0077 are KEGG genes, often of other species, which seem to stand in for this genome's matching genes.

1. ATP:propanoate phosphotransferase (rxn28091_c), EC 2.7.2.1, 2.7.2.15
   Propionate + ATP <-> Propionyl phosphate + ADP  (cytosol)
   Genes: smf:Smon_0077 or smf:Smon_0797

2. PTAALT-RXN (rxn28107_c), EC 2.3.1.-, 2.3.1.222, 2.3.1.8
   Phosphate + Propionyl-CoA <-> CoA + Propionyl phosphate  (cytosol)
   Genes: smf:Smon_0076

3. 2-Hydroxybutyrate:NAD+ oxidoreductase (rxn00741_c), EC 1.1.1.27
   2-Hydroxybutyrate + NAD <-> NADH + H+ + 2-Oxobutyrate  (cytosol)
   Genes: smf:Smon_0985

4. 2-Oxobutanoate formate lyase (rxn35425_c), EC 2.3.1.-, 2.3.1.54
   2-Oxobutyrate + CoA <-> Propionyl-CoA + Formate  (cytosol)
   Genes: smf:Smon_1058

Genes: smf:Smon_1058, smf:Smon_0077, smf:Smon_0797, smf:Smon_0985, smf:Smon_0076